# De Novo Triacylglycerol Biosynthesis TG(a-25:0/8:0/14:0) (SMP0146941, PW148610)

Organism: Mus musculus
Category: Metabolite Pathway / Metabolic
Propagated by homology from PW039990

## Description
A triglyceride (TG, triacylglycerol, TAG, or triacylglyceride) is an ester derived from glycerol and three fatty acids. Triglycerides are the main constituents of body fat in humans and other animals, as well as vegetable fat. They are also present in the blood to enable the bidirectional transference of adipose fat and blood glucose from the liver, and are a major component of human skin oils. (Wikipedia) De novo biosynthesis of triglycerides is also known as the phosphatidic acid pathway, and it is mainly associated with the liver and adipose tissue. All membrane-localized enzymes are coloured dark green in the image. First, dihydroxyacetone phosphate (or glycerone phosphate) from glycolysis is used by the cytosolic enzyme glycerol-3-phosphate dehydrogenase [NAD(+)] to synthesize sn-glycerol 3-phosphate. Second, the mitochondrial outer membrane enzyme glycerol-3-phosphate acyltransferase esterifies an acyl-group to the sn-1 position of sn-glycerol 3-phosphate to form 1-acyl-sn-glycerol 3-phosphate (lysophosphatidic acid or LPA). The next three steps are localized to the endoplasmic reticulum membrane. The enzyme 1-acyl-sn-glycerol-3-phosphate acyltransferase converts LPA into phosphatidic acid (1,2-diacyl-sn-glycerol 3-phosphate) by esterifying an acyl-group to the sn-2 position of the glycerol backbone. Next, magnesium-dependent phosphatidate phosphatase catalyzes the conversion of phosphatidic acid into diacylglycerol. Last, the enzyme diacylglycerol O-acyltransferase synthesizes triacylglycerol from diacylglycerol and a fatty acyl-CoA.

## Reactions among these elements
1. Dihydroxyacetone phosphate + NADH => Glycerol 3-phosphate + NAD; catalyst: Glycerol-3-phosphate dehydrogenase [NAD(+)], cytoplasmic (Gpd1)
2. Anteisopentacosanoyl-CoA + Glycerol 3-phosphate => Coenzyme A + LysoPA(a-25:0/0:0); catalyst: Glycerol-3-phosphate acyltransferase (Gpam)
3. LysoPA(a-25:0/0:0) + Octanoyl-CoA => Coenzyme A + PA(a-25:0/8:0); catalyst: 1-Acyl-sn-glycerol-3-phosphate acyltransferase
4. PA(a-25:0/8:0) + Water => DG(a-25:0/8:0/0:0) + Phosphate; catalyst: Phosphatidate phosphatase
5. DG(a-25:0/8:0/0:0) + Tetradecanoyl-CoA  => TG(a-25:0/8:0/14:0) + Coenzyme A; catalyst: Diacylglycerol O-acyltransferase

## Proteins
Glycerol-3-phosphate dehydrogenase [NAD(+)], cytoplasmic (Gpd1, P13707)

## Metabolites
Anteisopentacosanoyl-CoA; Coenzyme A; DG(a-25:0/8:0/0:0); Dihydroxyacetone phosphate; Glycerol 3-phosphate; Hydrogen Ion; LysoPA(a-25:0/0:0); NAD; NADH; Octanoyl-CoA; PA(a-25:0/8:0); Phosphate; Tetradecanoyl-CoA ; TG(a-25:0/8:0/14:0); Water

## References
PMID 3027100, PMID 3755721, PMID 3015943, PMID 1721057, PMID 16682971, PMID 16141072, PMID 9299423, PMID 14656967, PMID 15367102, PMID 11792863, PMID 11138012, PMID 9789033